One subsystem of SRR9221928.asm1 (Gibbons-Lab/2021_microbiome_course_data), a genome-scale metabolic model of an organism or community that the file does not name: 4 reactions and 3 genes.
The model file names no subsystems; reactions are grouped by the subsystem or pathway that their identifiers have in BiGG, VMH, KEGG or MetaCyc, so a group may be only a fragment of its pathway.

reaction | equation | compartment | EC | gene rule | PMID
Adenosine 5'-phosphosulfate reductase; | Adenosine 5'-phosphosulfate + Reduced thioredoxin => AMP + 2 H+ + Sulfite + Oxidized thioredoxin | cytosol | 1.8.4.10 | k141_257_37 | -
FMNH2 dependent monooxygenase | Reduced FMN + O2 + Taurine => Aminoacetaldehyde + FMN C17H19N4O9P + H2O + H+ + Sulfite | cytosol | - | - | -
Aminoacetaldehyde oxidation | Aminoacetaldehyde + H2O + NAD+ <=> Glycine + 2 H+ + NADH | cytosol | - | k141_349_231 | -
Sulfite reductase (menaquinol) periplasmic | 2 H+ [periplasm] + 3 Menaquinol 8 [cytosol] + Sulfite [periplasm] => 3 H2O [periplasm] + Hydrogen sulfide [periplasm] + 3 Menaquinone 8 [cytosol] | several | - | k141_89_119 | -

Subsystem: Sulfur metabolism